Riboflavin metabolism in Granulicella mallensis MP5ACTX8
Subsystem of KBase model GCF_000178955.2, a genome-scale metabolic model of Granulicella mallensis MP5ACTX8. It holds 9 reactions and 6 genes.
The model file names no subsystems; reactions are grouped by the subsystem or pathway that their identifiers have in BiGG, VMH, KEGG or MetaCyc, so a group may be only a fragment of its pathway.

1. D-ribulose 5-phosphate formate-lyase (L-3,4-dihydroxybutan-2-one 4-phosphate-forming) (rxn05040_c0), EC 4.1.99.12
   D-Ribulose5-phosphate → Formate + H+ + 3-4-dihydroxy-2-butanone4-phosphate  (cytosol)
   Genes: ACIX8_RS11875 and ACIX8_RS07715
   KEGG R07281

2. 5-amino-6-(D-ribitylamino)uracil butanedionetransferase (rxn03080_c0), EC 2.5.1.78
   4--1-D-Ribitylamino-5-aminouracil + 3-4-dihydroxy-2-butanone4-phosphate ⇌ 2 H2O + Phosphate + H+ + 6-7-Dimethyl-8--1-D-ribityllumazine  (cytosol)
   Genes: ACIX8_RS02785
   KEGG R04457

3. 6,7-Dimethyl-8-(1-D-ribityl)lumazine:6,7-dimethyl-8-(1-D-ribityl)lumazine 2,3-butanediyltransferase (rxn00048_c0), EC 2.5.1.9
   H+ + 2 6-7-Dimethyl-8--1-D-ribityllumazine → Riboflavin + 4--1-D-Ribitylamino-5-aminouracil  (cytosol)
   Genes: ACIX8_RS05955
   KEGG R00066

4. ATP:riboflavin 5'-phosphotransferase (rxn00392_c0), EC 2.7.1.26
   ATP + Riboflavin ⇌ ADP + FMN + H+  (cytosol)
   Genes: ACIX8_RS10510
   KEGG R00549

5. ATP:FMN adenylyltransferase (rxn00122_c0), EC 2.7.7.2
   ATP + FMN → PPi + FAD  (cytosol)
   Genes: ACIX8_RS10510
   KEGG R00161

6. GTP 7,8-8,9-dihydrolase (diphosphate-forming) (rxn00300_c0), EC 3.5.4.25
   3 H2O + GTP → PPi + Formate + 3 H+ + 2,5-Diamino-6-(5'-phosphoribosylamino)-4-pyrimidineone  (cytosol)
   Genes: ACIX8_RS11875 and ACIX8_RS07715
   KEGG R00425

7. 2,5-Diamino-6-hydroxy-4-(5-phosphoribosylamino)-pyrimidine 2-aminohydrolase (rxn02475_c0), EC 3.5.4.26
   H2O + H+ + 2,5-Diamino-6-(5'-phosphoribosylamino)-4-pyrimidineone → NH3 + 5-Amino-6--5-phosphoribosylaminouracil  (cytosol)
   Genes: ACIX8_RS05960
   KEGG R03459

8. 5-amino-6-(5-phosphoribitylamino)uracil:NADP+ 1'-oxidoreductase (rxn02474_c0), EC 1.1.1.193
   NADP + 5-Amino-6--5-phosphoribitylaminouracil ⇌ NADPH + H+ + 5-Amino-6--5-phosphoribosylaminouracil  (cytosol)
   Genes: ACIX8_RS05960
   KEGG R03458

9. pyrimidine phosphatase (rxn05039_c0), EC 3.1.3.-, 3.1.3.104
   H2O + 5-Amino-6--5-phosphoribitylaminouracil → Phosphate + 4--1-D-Ribitylamino-5-aminouracil  (cytosol)
   KEGG R07280